Pathway: Metabolic pathways - Vibrio harveyi (part 4 of 9)
KEGG pathway vhr01100
Organism: Vibrio harveyi (Prokaryotes > Bacteria > other Gammaproteobacteria > Vibrio)
The steps and any description are KEGG's general ones. This genome's genes are matched to them by orthology.

Glucuronate degradation, glucuronate => pyruvate + glyceraldehyde-3P (module M00061, complete in this genome)
Step 4: 2-Dehydro-3-deoxy-D-gluconate <=> 2-Dehydro-3-deoxy-6-phospho-D-gluconate. ATP + 2-Dehydro-3-deoxy-D-gluconate <=> ADP + 2-Dehydro-3-deoxy-6-phospho-D-gluconate (R01541, EC 2.7.1.45). Catalysed by 2-dehydro-3-deoxygluconokinase: AL538_15550, AL538_19685, AL538_19765, AL538_26620.
Step 5: 2-Dehydro-3-deoxy-6-phospho-D-gluconate <=> Pyruvate + D-Glyceraldehyde 3-phosphate. 2-Dehydro-3-deoxy-6-phospho-D-gluconate <=> D-Glyceraldehyde 3-phosphate + Pyruvate (R05605, EC 4.1.2.14). Catalysed by 2-dehydro-3-deoxyphosphogluconate aldolase / (4S)-4-hydroxy-2-oxoglutarate aldolase: AL538_09990, AL538_15555, AL538_19690, AL538_19760, AL538_26615.

ADP-LDmanHep biosynthesis, sedoheptulose-7P => ADP-LDmanHep (module M00064, complete in this genome)
Step 1: Sedoheptulose 7-phosphate <=> D-glycero-beta-D-manno-Heptose 7-phosphate (R05645, EC 5.3.1.28). Catalysed by D-sedoheptulose 7-phosphate isomerase: gmhA (AL538_05320).
Step 2: D-glycero-beta-D-manno-Heptose 7-phosphate <=> D-glycero-beta-D-manno-Heptose 1,7-bisphosphate. ATP + D-glycero-beta-D-manno-Heptose 7-phosphate <=> ADP + D-glycero-beta-D-manno-Heptose 1,7-bisphosphate (R05646, EC 2.7.1.167). Catalysed by D-beta-D-heptose 7-phosphate kinase / D-beta-D-heptose 1-phosphate adenosyltransferase: AL538_11470.
Step 3: D-glycero-beta-D-manno-Heptose 1,7-bisphosphate <=> D-glycero-beta-D-manno-Heptose 1-phosphate. D-glycero-beta-D-manno-Heptose 1,7-bisphosphate + H2O <=> D-glycero-beta-D-manno-Heptose 1-phosphate + Orthophosphate (R05647, EC 3.1.3.82). Catalysed by D-glycero-D-manno-heptose 1,7-bisphosphate phosphatase: AL538_02585, AL538_13000.
Step 4: D-glycero-beta-D-manno-Heptose 1-phosphate <=> ADP-D-glycero-beta-D-manno-heptose. ATP + D-glycero-beta-D-manno-Heptose 1-phosphate <=> Diphosphate + ADP-D-glycero-beta-D-manno-heptose (R05644, EC 2.7.7.70). Catalysed by D-beta-D-heptose 7-phosphate kinase / D-beta-D-heptose 1-phosphate adenosyltransferase: AL538_11470.
Step 5: ADP-D-glycero-beta-D-manno-heptose <=> ADP-L-glycero-beta-D-manno-heptose (R05176, EC 5.1.3.20). Catalysed by ADP-L-glycero-D-manno-heptose 6-epimerase: AL538_10640.

Tyrosine degradation, tyrosine => homogentisate (module M00044, complete in this genome)
Step 1: L-Tyrosine <=> 3-(4-Hydroxyphenyl)pyruvate. L-Tyrosine + 2-Oxoglutarate <=> 3-(4-Hydroxyphenyl)pyruvate + L-Glutamate (R00734, EC 2.6.1.1, 2.6.1.57, 2.6.1.9). Catalysed by aspartate aminotransferase: AL538_24415; histidinol-phosphate aminotransferase: AL538_15810; aromatic-amino-acid transaminase: AL538_03065.
Step 2: 3-(4-Hydroxyphenyl)pyruvate <=> Homogentisate. 3-(4-Hydroxyphenyl)pyruvate + Oxygen <=> Homogentisate + CO2 (R02521, EC 1.13.11.27). Catalysed by 4-hydroxyphenylpyruvate dioxygenase: hppD (AL538_01665).
Step 3: Homogentisate <=> 4-Maleylacetoacetate. Homogentisate + Oxygen <=> 4-Maleylacetoacetate (R02519, EC 1.13.11.5). Catalysed by homogentisate 1,2-dioxygenase: AL538_01660.
Step 4: 4-Maleylacetoacetate <=> 4-Fumarylacetoacetate (R03181, EC 5.2.1.2). Catalysed by maleylacetoacetate isomerase: maiA (AL538_01650).
Step 5: 4-Fumarylacetoacetate <=> Acetoacetate + Fumarate. Acetoacetate + Fumarate <=> 4-Fumarylacetoacetate + H2O (R01364, EC 3.7.1.2). Catalysed by fumarylacetoacetate (FAA) hydrolase: AL538_01655.

NAD biosynthesis, aspartate => quinolinate => NAD (module M00115, complete in this genome)
Step 1: L-Aspartate <=> Iminoaspartate. L-Aspartate + Oxygen <=> Iminoaspartate + Hydrogen peroxide (R00481, EC 1.4.3.16). Catalysed by L-aspartate oxidase: AL538_06830.
Step 2: Iminoaspartate <=> Quinolinate. Quinolinate + 2 H2O + Orthophosphate <=> Iminoaspartate + Glycerone phosphate (R04292, EC 2.5.1.72). Catalysed by quinolinate synthase: AL538_15050.
Step 3: Quinolinate <=> Nicotinate D-ribonucleotide. Nicotinate D-ribonucleotide + Diphosphate + CO2 <=> Quinolinate + 5-Phospho-alpha-D-ribose 1-diphosphate (R03348, EC 2.4.2.19). Catalysed by nicotinate-nucleotide pyrophosphorylase (carboxylating): AL538_06495.
Step 4: Nicotinate D-ribonucleotide <=> Deamino-NAD+. ATP + Nicotinate D-ribonucleotide <=> Diphosphate + Deamino-NAD+ (R03005, EC 2.7.7.18). Catalysed by nicotinate-nucleotide adenylyltransferase: AL538_22230.
Step 5: Deamino-NAD+ <=> NAD+. ATP + Deamino-NAD+ + Ammonia <=> AMP + Diphosphate + NAD+ (R00189, EC 6.3.1.5). Catalysed by NAD+ synthase: nadE (AL538_22225).

Coenzyme A biosynthesis, pantothenate => CoA (module M00120, complete in this genome)
Step 1: Pantothenate <=> D-4'-Phosphopantothenate. ATP + Pantothenate <=> ADP + D-4'-Phosphopantothenate (R03018, EC 2.7.1.33). Catalysed by type I pantothenate kinase: AL538_08715.
Step 2: D-4'-Phosphopantothenate <=> (R)-4'-Phosphopantothenoyl-L-cysteine. CTP + D-4'-Phosphopantothenate + L-Cysteine <=> CMP + Diphosphate + (R)-4'-Phosphopantothenoyl-L-cysteine (R04231, EC 6.3.2.5). Catalysed by phosphopantothenoylcysteine decarboxylase / phosphopantothenate---cysteine ligase: coaBC (AL538_10510).
Step 3: (R)-4'-Phosphopantothenoyl-L-cysteine <=> Pantetheine 4'-phosphate. (R)-4'-Phosphopantothenoyl-L-cysteine <=> Pantetheine 4'-phosphate + CO2 (R03269, EC 4.1.1.36). Catalysed by phosphopantothenoylcysteine decarboxylase / phosphopantothenate---cysteine ligase: coaBC.
Step 4: Pantetheine 4'-phosphate <=> Dephospho-CoA. ATP + Pantetheine 4'-phosphate <=> Diphosphate + Dephospho-CoA (R03035, EC 2.7.7.3). Catalysed by pantetheine-phosphate adenylyltransferase: AL538_10550.
Step 5: Dephospho-CoA <=> CoA. ATP + Dephospho-CoA <=> ADP + CoA (R00130, EC 2.7.1.24). Catalysed by dephospho-CoA kinase: AL538_06525.

Biotin biosynthesis, pimeloyl-ACP/CoA => biotin (module M00123, complete in this genome)
Step 1: Pimeloyl-[acyl-carrier protein] <=> 8-Amino-7-oxononanoate. Pimeloyl-[acyl-carrier protein] + L-Alanine <=> 8-Amino-7-oxononanoate + Acyl-carrier protein + CO2 (R10124, EC 2.3.1.47). Catalysed by 8-amino-7-oxononanoate synthase: bioF (AL538_15700).
Step 2: New starting compound: Pimeloyl-CoA <=> 8-Amino-7-oxononanoate. Pimeloyl-CoA + L-Alanine <=> 8-Amino-7-oxononanoate + CoA + CO2 (R03210, EC 2.3.1.47). Catalysed by 8-amino-7-oxononanoate synthase: bioF.
Step 3: 8-Amino-7-oxononanoate <=> 7,8-Diaminononanoate. S-Adenosyl-L-methionine + 8-Amino-7-oxononanoate <=> S-Adenosyl-4-methylthio-2-oxobutanoate + 7,8-Diaminononanoate (R03231, EC 2.6.1.62). Catalysed by adenosylmethionine---8-amino-7-oxononanoate aminotransferase: AL538_15690.
Step 4: 7,8-Diaminononanoate <=> Dethiobiotin. ATP + 7,8-Diaminononanoate + CO2 <=> ADP + Orthophosphate + Dethiobiotin (R03182, EC 6.3.3.3). Catalysed by dethiobiotin synthetase: bioD (AL538_15710).
Step 5: Dethiobiotin <=> Biotin. Dethiobiotin + Sulfur donor + 2 S-Adenosyl-L-methionine + 2 e- + 2 H+ <=> Biotin + 2 L-Methionine + 2 5'-Deoxyadenosine (R01078, EC 2.8.1.6). Catalysed by biotin synthase: bioB (AL538_15695).

Ascorbate degradation, ascorbate => D-xylulose-5P (module M00550, complete in this genome)
Step 1: Ascorbate <=> L-Ascorbate 6-phosphate. Protein N(pi)-phospho-L-histidine + Ascorbate <=> Protein histidine + L-Ascorbate 6-phosphate (R07671, EC 2.7.1.194). Catalysed by ascorbate PTS system EIIA or EIIAB component: AL538_19090, cmtB (AL538_20875); ascorbate PTS system EIIB component: AL538_19095, AL538_20870; ascorbate PTS system EIIC component: AL538_20865.
Step 2: L-Ascorbate 6-phosphate <=> 3-Dehydro-L-gulonate 6-phosphate. L-Ascorbate 6-phosphate + H2O <=> 3-Dehydro-L-gulonate 6-phosphate (R07677, EC 3.1.1.-). Catalysed by L-ascorbate 6-phosphate lactonase: AL538_19105.
Step 3: 3-Dehydro-L-gulonate 6-phosphate <=> L-Xylulose 5-phosphate. 3-Dehydro-L-gulonate 6-phosphate + H+ <=> L-Xylulose 5-phosphate + CO2 (R07125, EC 4.1.1.85). Catalysed by 3-dehydro-L-gulonate-6-phosphate decarboxylase: ulaD (AL538_19075).
Step 4: L-Xylulose 5-phosphate <=> L-Ribulose 5-phosphate. L-Ribulose 5-phosphate <=> L-Xylulose 5-phosphate (R03244, EC 5.1.3.22). Catalysed by L-ribulose-5-phosphate 3-epimerase: AL538_19070.
Step 5: L-Ribulose 5-phosphate <=> D-Xylulose 5-phosphate (R05850, EC 5.1.3.4). Catalysed by L-ribulose-5-phosphate 4-epimerase: araD (AL538_19085).

Molybdenum cofactor biosynthesis, GTP => molybdenum cofactor (module M00880, complete in this genome)
Step 1: GTP <=> (8S)-3',8-Cyclo-7,8-dihydroguanosine 5'-triphosphate. GTP + S-Adenosyl-L-methionine + Reduced acceptor <=> (8S)-3',8-Cyclo-7,8-dihydroguanosine 5'-triphosphate + 5'-Deoxyadenosine + L-Methionine + Acceptor (R09394, EC 4.1.99.22). Catalysed by GTP 3',8-cyclase: AL538_04110.
Step 2: (8S)-3',8-Cyclo-7,8-dihydroguanosine 5'-triphosphate <=> Precursor Z. (8S)-3',8-Cyclo-7,8-dihydroguanosine 5'-triphosphate + H2O <=> Precursor Z + Diphosphate (R11372, EC 4.6.1.17). Catalysed by cyclic pyranopterin monophosphate synthase: moaC (AL538_04100).
Step 3: Precursor Z <=> Molybdopterin. Precursor Z + 2 Thiocarboxy-[sulfur-carrier protein] <=> Molybdopterin + 2 Sulfur-carrier protein (R09395, EC 2.8.1.12). Catalysed by molybdopterin synthase catalytic subunit: AL538_04090.
Step 4: Molybdopterin <=> Adenylated molybdopterin. ATP + Molybdopterin <=> Diphosphate + Adenylated molybdopterin (R09726, EC 2.7.7.75). Catalysed by molybdopterin adenylyltransferase: moaB (AL538_04105).
Step 5: Adenylated molybdopterin <=> Molybdoenzyme molybdenum cofactor. Adenylated molybdopterin + Molybdate <=> Molybdoenzyme molybdenum cofactor + AMP + H2O (R09735, EC 2.10.1.1). Catalysed by molybdopterin molybdotransferase: AL538_00580, AL538_26100.

Adenine ribonucleotide biosynthesis, IMP => ADP,ATP (module M00049, complete in this genome)
Step 1: IMP <=> N6-(1,2-Dicarboxyethyl)-AMP. GTP + IMP + L-Aspartate <=> GDP + Orthophosphate + N6-(1,2-Dicarboxyethyl)-AMP (R01135, EC 6.3.4.4). Catalysed by adenylosuccinate synthase: AL538_08070, AL538_21800.
Step 2: N6-(1,2-Dicarboxyethyl)-AMP <=> AMP. N6-(1,2-Dicarboxyethyl)-AMP <=> Fumarate + AMP (R01083, EC 4.3.2.2). Catalysed by adenylosuccinate lyase: AL538_15760.
Step 3: AMP <=> ADP. ATP + AMP <=> 2 ADP (R00127, EC 2.7.4.3). Catalysed by adenylate kinase: AL538_13630.
Step 4: ADP <=> ATP. ATP + NDP <=> ADP + Nucleoside triphosphate (R00331, EC 2.7.4.6). Catalysed by nucleoside-diphosphate kinase: AL538_12390.

C1-unit interconversion, prokaryotes (module M00140, complete in this genome)
Step 1: Tetrahydrofolate <=> 5,10-Methylenetetrahydrofolate. 5,10-Methylenetetrahydrofolate + Glycine + H2O <=> Tetrahydrofolate + L-Serine (R00945, EC 2.1.2.1). Catalysed by glycine hydroxymethyltransferase: glyA (AL538_13035), glyA (AL538_23870).
Step 2: 5,10-Methylenetetrahydrofolate <=> 5,10-Methenyltetrahydrofolate. 5,10-Methylenetetrahydrofolate + NADP+ <=> 5,10-Methenyltetrahydrofolate + NADPH (R01220, EC 1.5.1.5). Catalysed by methylenetetrahydrofolate dehydrogenase (NADP+) / methenyltetrahydrofolate cyclohydrolase: AL538_13920.
Step 3: 5,10-Methenyltetrahydrofolate <=> 10-Formyltetrahydrofolate. 5,10-Methenyltetrahydrofolate + H2O <=> 10-Formyltetrahydrofolate + H+ (R01655, EC 3.5.4.9). Catalysed by methylenetetrahydrofolate dehydrogenase (NADP+) / methenyltetrahydrofolate cyclohydrolase: AL538_13920.
Step 4: 10-Formyltetrahydrofolate <=> Tetrahydrofolate. Tetrahydrofolate + Formate + ATP <=> ADP + Orthophosphate + 10-Formyltetrahydrofolate (R00943, EC 6.3.4.3). Catalysed by formate--tetrahydrofolate ligase: AL538_24005.

Histidine degradation, histidine => N-formiminoglutamate => glutamate (module M00045, complete in this genome)
Step 1: L-Histidine <=> Urocanate. L-Histidine <=> Urocanate + Ammonia (R01168, EC 4.3.1.3). Catalysed by histidine ammonia-lyase: hutH (AL538_02165), AL538_14070.
Step 2: Urocanate <=> 4-Imidazolone-5-propanoate. 4-Imidazolone-5-propanoate <=> Urocanate + H2O (R02914, EC 4.2.1.49). Catalysed by urocanate hydratase: AL538_02160.
Step 3: 4-Imidazolone-5-propanoate <=> N-Formimino-L-glutamate. 4-Imidazolone-5-propanoate + H2O <=> N-Formimino-L-glutamate (R02288, EC 3.5.2.7). Catalysed by imidazolonepropionase: AL538_02150.
Step 4: N-Formimino-L-glutamate <=> N-Formyl-L-glutamate. Reaction R02286. No gene is listed for this step.
Step 5: N-Formyl-L-glutamate <=> L-Glutamate. Reaction R00525. No gene is listed for this step.
  Alternative to steps 4-5: N-Formimino-L-glutamate <=> L-Glutamate. N-Formimino-L-glutamate + H2O <=> L-Glutamate + Formamide (R02285, EC 3.5.3.8). Catalysed by formiminoglutamase: AL538_02155.

Assimilatory sulfate reduction, sulfate => H2S (module M00176, complete in this genome)
Step 1: Sulfate <=> Adenylyl sulfate. ATP + Sulfate <=> Diphosphate + Adenylyl sulfate (R00529, EC 2.7.7.4). Catalysed by sulfate adenylyltransferase subunit 1: AL538_11010; sulfate adenylyltransferase subunit 2: AL538_11005.
Step 2: Adenylyl sulfate <=> 3'-Phosphoadenylyl sulfate. ATP + Adenylyl sulfate <=> ADP + 3'-Phosphoadenylyl sulfate (R00509, EC 2.7.1.25). Catalysed by adenylylsulfate kinase: cysC (AL538_11020).
Step 3: 3'-Phosphoadenylyl sulfate <=> Sulfite. Thioredoxin + 3'-Phosphoadenylyl sulfate <=> Thioredoxin disulfide + Sulfite + Adenosine 3',5'-bisphosphate (R02021, EC 1.8.4.8). Catalysed by phosphoadenosine phosphosulfate reductase: AL538_07650.
Step 4: Sulfite <=> Hydrogen sulfide. Hydrogen sulfide + 3 NADP+ + 3 H2O <=> Sulfite + 3 NADPH + 3 H+ (R00858, EC 1.8.1.2). Catalysed by sulfite reductase (NADPH) flavoprotein alpha-component: AL538_07660; sulfite reductase (NADPH) hemoprotein beta-component: AL538_07655; anaerobic sulfite reductase subunit A: AL538_20140.

Glycine cleavage system (module M00621, complete in this genome)
Step 1: Glycine + Lipoylprotein <=> [Protein]-S8-aminomethyldihydrolipoyllysine + CO2 (R03425, EC 1.4.4.2). Catalysed by glycine cleavage system P protein (glycine dehydrogenase): gcvP (AL538_23860).
Step 2: [Protein]-S8-aminomethyldihydrolipoyllysine + Tetrahydrofolate <=> Dihydrolipoylprotein + 5,10-Methylenetetrahydrofolate + Ammonia (R04125, EC 2.1.2.10). Catalysed by glycine cleavage system T protein (aminomethyltransferase): gcvT (AL538_23880).
Step 3: Dihydrolipoylprotein <=> Lipoylprotein. Dihydrolipoylprotein + NAD+ <=> Lipoylprotein + NADH + H+ (R03815, EC 1.8.1.4). Catalysed by dihydrolipoyl dehydrogenase: lpdA, AL538_07805.
Step 4: From the substrate of step 2: Glycine + Tetrahydrofolate <=> Ammonia + 5,10-Methylenetetrahydrofolate. Glycine + Tetrahydrofolate + NAD+ <=> 5,10-Methylenetetrahydrofolate + Ammonia + CO2 + NADH + H+ (R01221, EC 1.4.1.27). Catalysed by glycine cleavage system P protein (glycine dehydrogenase): gcvP; dihydrolipoyl dehydrogenase: lpdA, AL538_07805; glycine cleavage system T protein (aminomethyltransferase): gcvT; glycine cleavage system H protein: gcvH (AL538_23865).

Galactose degradation, Leloir pathway, galactose => alpha-D-glucose-1P (module M00632, complete in this genome)
Step 1: D-Galactose <=> alpha-D-Galactose (R10619, EC 5.1.3.3). Catalysed by aldose 1-epimerase: galM (AL538_05880), AL538_23460.
Step 2: alpha-D-Galactose <=> alpha-D-Galactose 1-phosphate. ATP + alpha-D-Galactose <=> ADP + alpha-D-Galactose 1-phosphate (R01092, EC 2.7.1.6). Catalysed by galactokinase: AL538_05885.
Step 3: alpha-D-Galactose 1-phosphate + UDP-glucose <=> UDP-alpha-D-galactose + D-Glucose 1-phosphate. UDP-glucose + alpha-D-Galactose 1-phosphate <=> D-Glucose 1-phosphate + UDP-alpha-D-galactose (R00955, EC 2.7.7.12). Catalysed by UDPglucose--hexose-1-phosphate uridylyltransferase: AL538_05890.
Step 4: UDP-alpha-D-galactose <=> UDP-glucose. UDP-glucose <=> UDP-alpha-D-galactose (R00291, EC 5.1.3.2). Catalysed by UDP-glucose 4-epimerase: galE (AL538_05895), galE (AL538_24245).

Dissimilatory nitrate reduction, nitrate => ammonia (module M00530, complete in this genome)
Step 1: Nitrate <=> Nitrite. Nitrite + Acceptor + H2O <=> Nitrate + Reduced acceptor (R00798, EC 1.7.99.-). Catalysed by assimilatory nitrate reductase catalytic subunit: AL538_25225; nitrate reductase (cytochrome): AL538_22670; nitrate reductase (cytochrome), electron transfer subunit: AL538_22665. Alternatively: 2 Ferrocytochrome + Nitrate <=> 2 Ferricytochrome + Nitrite + H2O (R03071, EC 1.9.6.1). Catalysed by nitrate reductase (cytochrome): AL538_22670.
Step 2: Nitrite <=> Ammonia. Ammonia + 3 NAD+ + 2 H2O <=> Nitrite + 3 NADH + 3 H+ (R00787, EC 1.7.1.15). Catalysed by nitrite reductase (NADH) large subunit: AL538_24635, AL538_25185; nitrite reductase (NADH) small subunit: nirD (AL538_24630), nirD (AL538_25180). Alternatively: Ammonia + 2 H2O + 6 Ferricytochrome c <=> Nitrite + 6 Ferrocytochrome c + 6 H+ (R05712, EC 1.7.2.2). Catalysed by nitrite reductase (cytochrome c-552): nrfA (AL538_03210).

Leucine biosynthesis, 2-oxoisovalerate => 2-oxoisocaproate (module M00432, complete in this genome)
Step 1: 3-Methyl-2-oxobutanoic acid + Acetyl-CoA <=> alpha-Isopropylmalate. alpha-Isopropylmalate + CoA <=> Acetyl-CoA + 3-Methyl-2-oxobutanoic acid + H2O (R01213, EC 2.3.3.13). Catalysed by 2-isopropylmalate synthase: AL538_11240.
Step 2: alpha-Isopropylmalate => (2R,3S)-3-Isopropylmalate. alpha-Isopropylmalate <=> 2-Isopropylmaleate + H2O (R03968, EC 4.2.1.33). Catalysed by 3-isopropylmalate/(R)-2-methylmalate dehydratase large subunit: leuC (AL538_11230); 3-isopropylmalate/(R)-2-methylmalate dehydratase small subunit: leuD (AL538_11225). Then: (2R,3S)-3-Isopropylmalate <=> 2-Isopropylmaleate + H2O (R04001, EC 4.2.1.33). Catalysed by 3-isopropylmalate/(R)-2-methylmalate dehydratase large subunit: leuC; 3-isopropylmalate/(R)-2-methylmalate dehydratase small subunit: leuD.
Step 3: (2R,3S)-3-Isopropylmalate <=> 4-Methyl-2-oxopentanoate. (2R,3S)-3-Isopropylmalate + NAD+ <=> (2S)-2-Isopropyl-3-oxosuccinate + NADH + H+ (R04426, EC 1.1.1.85). Catalysed by 3-isopropylmalate dehydrogenase: leuB (AL538_11235). Then: 4-Methyl-2-oxopentanoate + CO2 <=> (2S)-2-Isopropyl-3-oxosuccinate (R01652). Non-enzymatic.

Fatty acid biosynthesis, initiation (module M00082, complete in this genome)
Step 1: Acetyl-CoA <=> Malonyl-CoA. ATP + Acetyl-CoA + HCO3- <=> ADP + Orthophosphate + Malonyl-CoA (R00742, EC 6.4.1.2). Catalysed by acetyl-CoA carboxylase, biotin carboxylase subunit: accC (AL538_08480); acetyl-CoA carboxylase carboxyl transferase subunit alpha: AL538_05395; acetyl-CoA carboxylase carboxyl transferase subunit beta: AL538_04825; acetyl-CoA carboxylase biotin carboxyl carrier protein: AL538_08475.
Step 2: Malonyl-CoA <=> Malonyl-[acyl-carrier protein]. Malonyl-CoA + Acyl-carrier protein <=> CoA + Malonyl-[acyl-carrier protein] (R01626, EC 2.3.1.39). Catalysed by [acyl-carrier-protein] S-malonyltransferase: fabD (AL538_03900).
Step 3: From the substrate of step 1: Acetyl-CoA <=> Acetyl-[acyl-carrier protein]. Reaction R01624. No gene is listed for this step.
Step 4: Acetyl-[acyl-carrier protein] + Malonyl-[acyl-carrier protein] <=> Acetoacetyl-[acp]. Reaction R04355 (AL538_04850, AL538_14045, AL538_03885, AL538_14030), as in step 1 of module M00083.
  Alternative to steps 3-4: Acetyl-CoA + Malonyl-[acyl-carrier protein] <=> Acetoacetyl-[acp]. Acetyl-CoA + Malonyl-[acyl-carrier protein] <=> Acetoacetyl-[acp] + CoA + CO2 (R10707, EC 2.3.1.180). Catalysed by 3-oxoacyl-[acyl-carrier-protein] synthase III: AL538_03905, AL538_05535, AL538_24555.

Glycogen biosynthesis, glucose-1P => glycogen/starch (module M00854, complete in this genome)
Step 1: D-Glucose 1-phosphate <=> UDP-glucose. UTP + D-Glucose 1-phosphate <=> Diphosphate + UDP-glucose (R00289, EC 2.7.7.9). Catalysed by UTP--glucose-1-phosphate uridylyltransferase: galU (AL538_07570).
Step 2: UDP-glucose <=> Amylose. Reaction R00292. No gene is listed for this step.
Step 3: From the substrate of step 1: D-Glucose 1-phosphate <=> ADP-glucose. ATP + D-Glucose 1-phosphate <=> Diphosphate + ADP-glucose (R00948, EC 2.7.7.27). Catalysed by glucose-1-phosphate adenylyltransferase: glgC (AL538_14795), AL538_20705, glgC (AL538_24000).
Step 4: ADP-glucose <=> Amylose. ADP-glucose + Amylose <=> ADP + Amylose (R02421, EC 2.4.1.21). Catalysed by starch synthase: AL538_14800.
Step 5: Amylose <=> Starch (R02110, EC 2.4.1.18). Catalysed by 1,4-alpha-glucan branching enzyme: AL538_18325.

Lipoic acid biosynthesis, plants and bacteria, octanoyl-ACP => dihydrolipoyl-E2/H (module M00881, complete in this genome)
Step 1: Octanoyl-[acp] <=> [Lipoyl-carrier protein E2]-N6-octanoyl-L-lysine. Octanoyl-[acp] + Lipoyl-carrier protein E2 <=> [Lipoyl-carrier protein E2]-N6-octanoyl-L-lysine + Acyl-carrier protein (R12427, EC 2.3.1.181). Catalysed by lipoyl(octanoyl) transferase: AL538_13045.
Step 2: [Lipoyl-carrier protein E2]-N6-octanoyl-L-lysine <=> Enzyme N6-(dihydrolipoyl)lysine. [Lipoyl-carrier protein E2]-N6-octanoyl-L-lysine + [Fe-S] cluster scaffold protein carrying a [4Fe-4S]2+ cluster + 2 S-Adenosyl-L-methionine + 2 Reduced [2Fe-2S] ferredoxin + 8 H+ <=> Enzyme N6-(dihydrolipoyl)lysine + [Fe-S] cluster scaffold protein + 2 Hydrogen sulfide + 4 Fe2+ + 2 L-Methionine + 2 5'-Deoxyadenosine + 2 Oxidized [2Fe-2S] ferredoxin (R12423, EC 2.8.1.8). Catalysed by lipoyl synthase: lipA (AL538_13040).
Step 3: From the substrate of step 1: Octanoyl-[acp] <=> [Glycine cleavage system H]-N6-octanoyl-L-lysine. Octanoyl-[acp] + Glycine cleavage system H <=> [Glycine cleavage system H]-N6-octanoyl-L-lysine + Acyl-carrier protein (R12428, EC 2.3.1.181). Catalysed by lipoyl(octanoyl) transferase: AL538_13045.
Step 4: [Glycine cleavage system H]-N6-octanoyl-L-lysine <=> Dihydrolipoylprotein. [Glycine cleavage system H]-N6-octanoyl-L-lysine + [Fe-S] cluster scaffold protein carrying a [4Fe-4S]2+ cluster + 2 S-Adenosyl-L-methionine + 2 Reduced [2Fe-2S] ferredoxin + 8 H+ <=> Dihydrolipoylprotein + [Fe-S] cluster scaffold protein + 2 Hydrogen sulfide + 4 Fe2+ + 2 L-Methionine + 2 5'-Deoxyadenosine + 2 Oxidized [2Fe-2S] ferredoxin (R12424, EC 2.8.1.8). Catalysed by lipoyl synthase: lipA.

Hydroxyproline degradation, trans-4-hydroxy-L-proline => 2-oxoglutarate (module M00948, complete in this genome)
Step 1: Hydroxyproline <=> cis-4-Hydroxy-D-proline (R03296, EC 5.1.1.8). Catalysed by 4-hydroxyproline epimerase: AL538_01805.
Step 2: cis-4-Hydroxy-D-proline <=> 1-Pyrroline-4-hydroxy-2-carboxylate. cis-4-Hydroxy-D-proline + Acceptor <=> 1-Pyrroline-4-hydroxy-2-carboxylate + Reduced acceptor (R11428, EC 1.5.99.-). Catalysed by D-hydroxyproline dehydrogenase: AL538_01800.
Step 3: 1-Pyrroline-4-hydroxy-2-carboxylate <=> 2,5-Dioxopentanoate. 1-Pyrroline-4-hydroxy-2-carboxylate + H2O <=> 2,5-Dioxopentanoate + Ammonia (R02280, EC 3.5.4.22). Catalysed by 1-pyrroline-4-hydroxy-2-carboxylate deaminase: AL538_01785.
Step 4: 2,5-Dioxopentanoate <=> 2-Oxoglutarate. 2,5-Dioxopentanoate + NADP+ + H2O <=> 2-Oxoglutarate + NADPH + H+ (R00264, EC 1.2.1.26). Catalysed by 2,5-dioxopentanoate dehydrogenase: AL538_01810.

Thiamine salvage pathway, HMP/HET => TMP (module M00899, complete in this genome)
Step 1: 5-(2-Hydroxyethyl)-4-methylthiazole <=> 4-Methyl-5-(2-phosphooxyethyl)thiazole. ATP + 5-(2-Hydroxyethyl)-4-methylthiazole <=> ADP + 4-Methyl-5-(2-phosphooxyethyl)thiazole (R04448, EC 2.7.1.50). Catalysed by hydroxyethylthiazole kinase: AL538_20280.
Step 2: New starting compound: 4-Amino-5-hydroxymethyl-2-methylpyrimidine <=> 4-Amino-2-methyl-5-(phosphooxymethyl)pyrimidine. ATP + 4-Amino-5-hydroxymethyl-2-methylpyrimidine <=> ADP + 4-Amino-2-methyl-5-(phosphooxymethyl)pyrimidine (R03471, EC 2.7.1.49). Catalysed by hydroxymethylpyrimidine/phosphomethylpyrimidine kinase: thiD; hydroxymethylpyrimidine kinase / phosphomethylpyrimidine kinase / thiamine-phosphate diphosphorylase: AL538_09340.
Step 3: 4-Amino-2-methyl-5-(phosphooxymethyl)pyrimidine <=> 4-Amino-5-hydroxymethyl-2-methylpyrimidine diphosphate. Reaction R04509 (thiD, AL538_09340), as in step 7 of module M00127.
Step 4: 4-Amino-5-hydroxymethyl-2-methylpyrimidine diphosphate + 4-Methyl-5-(2-phosphooxyethyl)thiazole <=> Thiamin monophosphate. 4-Amino-5-hydroxymethyl-2-methylpyrimidine diphosphate + 4-Methyl-5-(2-phosphooxyethyl)thiazole <=> Diphosphate + Thiamin monophosphate (R03223, EC 2.5.1.3). Catalysed by thiamine-phosphate pyrophosphorylase: thiE; hydroxymethylpyrimidine kinase / phosphomethylpyrimidine kinase / thiamine-phosphate diphosphorylase: AL538_09340.

Serine biosynthesis, glycerate-3P => serine (module M00020, complete in this genome)
Step 1: 3-Phospho-D-glycerate <=> 3-Phosphonooxypyruvate. 3-Phospho-D-glycerate + NAD+ <=> 3-Phosphonooxypyruvate + NADH + H+ (R01513, EC 1.1.1.95). Catalysed by D-3-phosphoglycerate dehydrogenase / 2-oxoglutarate reductase: AL538_00180, AL538_06895.
Step 2: 3-Phosphonooxypyruvate <=> O-Phospho-L-serine. O-Phospho-L-serine + 2-Oxoglutarate <=> 3-Phosphonooxypyruvate + L-Glutamate (R04173, EC 2.6.1.52). Catalysed by phosphoserine aminotransferase: AL538_16340.
Step 3: O-Phospho-L-serine <=> L-Serine. O-Phospho-L-serine + H2O <=> L-Serine + Orthophosphate (R00582, EC 3.1.3.3). Catalysed by phosphoserine phosphatase: serB (AL538_06050).

Phenylalanine biosynthesis, chorismate => phenylpyruvate => phenylalanine (module M00024, complete in this genome)
Step 1: Chorismate <=> Prephenate (R01715, EC 5.4.99.5). Catalysed by chorismate mutase / prephenate dehydratase: pheA (AL538_12095); chorismate mutase / prephenate dehydrogenase: tyrA (AL538_12060).
Step 2: Prephenate <=> Phenylpyruvate. Prephenate <=> Phenylpyruvate + H2O + CO2 (R01373, EC 4.2.1.51, 4.2.1.91). Catalysed by cyclohexadienyl dehydratase: AL538_09570; chorismate mutase / prephenate dehydratase: pheA.
Step 3: Phenylpyruvate <=> L-Phenylalanine. L-Phenylalanine + 2-Oxoglutarate <=> Phenylpyruvate + L-Glutamate (R00694, EC 2.6.1.1, 2.6.1.57, 2.6.1.9). Catalysed by aspartate aminotransferase: AL538_24415; histidinol-phosphate aminotransferase: AL538_15810; aromatic-amino-acid transaminase: AL538_03065.

Proline biosynthesis, glutamate => proline (module M00015, complete in this genome)
Step 1: L-Glutamate <=> L-Glutamyl 5-phosphate. ATP + L-Glutamate <=> ADP + L-Glutamyl 5-phosphate (R00239, EC 2.7.2.11). Catalysed by glutamate 5-kinase: AL538_12835.
Step 2: L-Glutamyl 5-phosphate <=> L-Glutamate 5-semialdehyde. L-Glutamate 5-semialdehyde + Orthophosphate + NADP+ <=> L-Glutamyl 5-phosphate + NADPH + H+ (R03313, EC 1.2.1.41). Catalysed by glutamate-5-semialdehyde dehydrogenase: AL538_12840.
Step 3: L-Glutamate 5-semialdehyde <=> (S)-1-Pyrroline-5-carboxylate. L-Glutamate 5-semialdehyde <=> (S)-1-Pyrroline-5-carboxylate + H2O (R03314). Non-enzymatic.
Step 4: (S)-1-Pyrroline-5-carboxylate <=> L-Proline. L-Proline + NADP+ <=> (S)-1-Pyrroline-5-carboxylate + NADPH + H+ (R01251, EC 1.5.1.2). Catalysed by pyrroline-5-carboxylate reductase: AL538_07005.

Betaine biosynthesis, choline => betaine (module M00555, complete in this genome)
Step 1: Choline <=> Betaine aldehyde. Choline + Acceptor <=> Betaine aldehyde + Reduced acceptor (R01025, EC 1.1.99.1). Catalysed by choline dehydrogenase: betA (AL538_25890).
Step 2: Betaine aldehyde <=> Betaine. Betaine aldehyde + NAD+ + H2O <=> Betaine + NADH + 2 H+ (R02565, EC 1.2.1.8). Catalysed by betaine-aldehyde dehydrogenase: AL538_25895. Alternatively: Betaine aldehyde + NADP+ + H2O <=> Betaine + NADPH + 2 H+ (R02566, EC 1.2.1.8). Catalysed by betaine-aldehyde dehydrogenase: AL538_25895.

Phosphatidylethanolamine (PE) biosynthesis, PA => PS => PE (module M00093, complete in this genome)
Step 1: Phosphatidate <=> CDP-diacylglycerol. CTP + Phosphatidate <=> Diphosphate + CDP-diacylglycerol (R01799, EC 2.7.7.41). Catalysed by phosphatidate cytidylyltransferase: AL538_05450.
Step 2: CDP-diacylglycerol <=> Phosphatidylserine. CDP-diacylglycerol + L-Serine <=> CMP + Phosphatidylserine (R01800, EC 2.7.8.8). Catalysed by CDP-diacylglycerol---serine O-phosphatidyltransferase: AL538_08735.
Step 3: Phosphatidylserine <=> Phosphatidylethanolamine. Phosphatidylserine <=> Phosphatidylethanolamine + CO2 (R02055, EC 4.1.1.65). Catalysed by phosphatidylserine decarboxylase: psd (AL538_08195).

Arginine biosynthesis, ornithine => arginine (module M00844, complete in this genome)
Step 1: Carbamoyl phosphate + L-Ornithine <=> L-Citrulline. Carbamoyl phosphate + L-Ornithine <=> Orthophosphate + L-Citrulline (R01398, EC 2.1.3.3). Catalysed by ornithine carbamoyltransferase: AL538_07285.
Step 2: L-Citrulline + L-Aspartate <=> N-(L-Arginino)succinate. ATP + L-Citrulline + L-Aspartate <=> AMP + Diphosphate + N-(L-Arginino)succinate (R01954, EC 6.3.4.5). Catalysed by argininosuccinate synthase: AL538_07820.
Step 3: N-(L-Arginino)succinate <=> L-Arginine + Fumarate. N-(L-Arginino)succinate <=> Fumarate + L-Arginine (R01086, EC 4.3.2.1). Catalysed by argininosuccinate lyase / amino-acid N-acetyltransferase: AL538_07815.

Cysteine biosynthesis, serine => cysteine (module M00021, complete in this genome)
Step 1: L-Serine <=> O-Acetyl-L-serine. L-Serine + Acetyl-CoA <=> O-Acetyl-L-serine + CoA (R00586, EC 2.3.1.30). Catalysed by serine O-acetyltransferase: AL538_08235.
Step 2: O-Acetyl-L-serine + Hydrogen sulfide <=> L-Cysteine. O-Acetyl-L-serine + Hydrogen sulfide <=> L-Cysteine + Acetate (R00897, EC 2.5.1.47). Catalysed by cysteine synthase: cysK (AL538_13520), AL538_14425.

C10-C20 isoprenoid biosynthesis, bacteria (module M00364, complete in this genome)
Step 1: Dimethylallyl diphosphate + Isopentenyl diphosphate <=> Geranyl diphosphate. Dimethylallyl diphosphate + Isopentenyl diphosphate <=> Diphosphate + Geranyl diphosphate (R01658, EC 2.5.1.1). Catalysed by farnesyl diphosphate synthase: AL538_12890.
Step 2: Geranyl diphosphate + Isopentenyl diphosphate <=> trans,trans-Farnesyl diphosphate. Geranyl diphosphate + Isopentenyl diphosphate <=> Diphosphate + trans,trans-Farnesyl diphosphate (R02003, EC 2.5.1.10). Catalysed by farnesyl diphosphate synthase: AL538_12890.
Step 3: trans,trans-Farnesyl diphosphate + Isopentenyl diphosphate <=> Geranylgeranyl diphosphate. Reaction R02061. No gene is listed for this step.

Glutathione biosynthesis, glutamate => glutathione (module M00118, complete in this genome)
Step 1: L-Glutamate <=> gamma-L-Glutamyl-L-cysteine. ATP + L-Glutamate + L-Cysteine <=> ADP + Orthophosphate + gamma-L-Glutamyl-L-cysteine (R00894, EC 6.3.2.2). Catalysed by glutamate---cysteine ligase: AL538_06585.
Step 2: gamma-L-Glutamyl-L-cysteine <=> Glutathione. ATP + gamma-L-Glutamyl-L-cysteine + Glycine <=> ADP + Orthophosphate + Glutathione (R00497, EC 6.3.2.3). Catalysed by glutathione synthase: AL538_06975, AL538_21830.

Phosphate acetyltransferase-acetate kinase pathway, acetyl-CoA => acetate (module M00579, complete in this genome)
Step 1: Acetyl-CoA <=> Acetyl phosphate. Acetyl-CoA + Orthophosphate <=> CoA + Acetyl phosphate (R00230, EC 2.3.1.8). Catalysed by phosphate acetyltransferase: AL538_04050.
Step 2: Acetyl phosphate <=> Acetate. ATP + Acetate <=> ADP + Acetyl phosphate (R00315, EC 2.7.2.1). Catalysed by acetate kinase: AL538_04045, AL538_25485.

Glycogen degradation, glycogen => glucose-6P (module M00855, complete in this genome)
Step 1: Starch <=> D-Glucose 1-phosphate. Starch + Orthophosphate <=> Amylose + D-Glucose 1-phosphate (R02111, EC 2.4.1.1). Catalysed by glycogen phosphorylase: AL538_18335; 4-alpha-glucanotransferase: AL538_18330; pullulanase: AL538_18495.
